blankName (saracardoso/Metabolic_Models): Peptide metabolism (part 2 of 2)
Organism: Homo sapiens
242 reactions.

reaction | equation | compartment | EC | gene rule | PMID
Metabolism (Formation/Degradation) of LysCysHis | 2 H2O + Lysyl-Cysteinyl-Histidine -> cysteine + histidine + lysine | cytosol | - | - | - Closed in the default model.
Metabolism (Formation/Degradation) of LysGlnPhe | 2 H2O + Lysyl-Glutaminyl-Phenylalanine -> glutamine + lysine + phenylalanine | cytosol | - | - | - Closed in the default model.
Metabolism (Formation/Degradation) of LysGluGlu | 2 H2O + Lysyl-Glutamyl-Glutamate -> 2 glutamate + lysine | cytosol | - | - | - Closed in the default model.
Metabolism (Formation/Degradation) of LysLysLys | 2 H2O + Lysyl-Lysyl-Lysine -> 3 lysine | cytosol | - | - | - Closed in the default model.
Metabolism (Formation/Degradation) of LysPheIle | 2 H2O + Lysyl-Phenylalanyl-Isoleucine -> isoleucine + lysine + phenylalanine | cytosol | - | - | - Closed in the default model.
Metabolism (Formation/Degradation) of LysTrpArg | 2 H2O + Lysyl-Tryptophanyl-Arginine -> arginine + lysine + tryptophan | cytosol | - | - | - Closed in the default model.
Metabolism (Formation/Degradation) of LystyrIle | 2 H2O + Lysyl-Tyrosyl-Isoleucine -> isoleucine + lysine + tyrosine | cytosol | - | - | - Closed in the default model.
Metabolism (Formation/Degradation) of LysValPhe | 2 H2O + Lysyl-Valyl-Phenylalanine -> lysine + phenylalanine + valine | cytosol | - | - | - Closed in the default model.
Metabolism (Formation/Degradation) of LysValTrp | 2 H2O + Lysyl-Valyl-Tryptophan -> lysine + tryptophan + valine | cytosol | - | - | - Closed in the default model.
Metabolism (Formation/Degradation) of MetArgLeu | 2 H2O + Methionyl-Arginyl-Leucine -> arginine + leucine + methionine | cytosol | - | - | - Closed in the default model.
Metabolism (Formation/Degradation) of MetAsntyr | 2 H2O + Methionyl-Asparaginyl-Tyrosine -> asparagine + methionine + tyrosine | cytosol | - | - | - Closed in the default model.
Metabolism (Formation/Degradation) of MetGlntyr | 2 H2O + Methionyl-Glutaminyl-Tyrosine -> glutamine + methionine + tyrosine | cytosol | - | - | - Closed in the default model.
Metabolism (Formation/Degradation) of MetGlyArg | 2 H2O + Methionyl-Glycyl-Arginine -> arginine + glycine + methionine | cytosol | - | - | - Closed in the default model.
Metabolism (Formation/Degradation) of MetHisLys | 2 H2O + Methionyl-Histidyl-Lysine -> histidine + lysine + methionine | cytosol | - | - | - Closed in the default model.
Metabolism (Formation/Degradation) of MetMetIle | 2 H2O + Methionyl-Methionyl-Isoleucine -> isoleucine + 2 methionine | cytosol | - | - | - Closed in the default model.
Metabolism (Formation/Degradation) of MetPheArg | 2 H2O + Methionyl-Phenylalanyl-Arginine -> arginine + methionine + phenylalanine | cytosol | - | - | - Closed in the default model.
Metabolism (Formation/Degradation) of MetTrpPhe | 2 H2O + Methionyl-Tryptophanyl-Phenylalanine -> methionine + phenylalanine + tryptophan | cytosol | - | - | - Closed in the default model.
Metabolism (Formation/Degradation) of PheAsnMet | 2 H2O + Phenylalanyl-Asparaginyl-Methionine -> asparagine + methionine + phenylalanine | cytosol | - | - | - Closed in the default model.
Metabolism (Formation/Degradation) of PheAsp | H2O + Phenylalanyl-Aspartate -> aspartate + phenylalanine | cytosol | - | - | - Closed in the default model.
Metabolism (Formation/Degradation) of PheGlnPhe | 2 H2O + Phenylalanyl-Glutaminyl-Phenylalanine -> glutamine + 2 phenylalanine | cytosol | - | - | - Closed in the default model.
Metabolism (Formation/Degradation) of PheLeu | H2O + Phenylalanyl-Leucine -> leucine + phenylalanine | cytosol | - | - | - Closed in the default model.
Metabolism (Formation/Degradation) of PheLeuAsp | 2 H2O + Phenylalanyl-Leucyl-Aspartate -> aspartate + leucine + phenylalanine | cytosol | - | - | - Closed in the default model.
Metabolism (Formation/Degradation) of PheLeuHis | 2 H2O + Phenylalanyl-Leucyl-Histidine -> histidine + leucine + phenylalanine | cytosol | - | - | - Closed in the default model.
Metabolism (Formation/Degradation) of PheLysAla | 2 H2O + Phenylalanyl-Lysyl-Alanine -> alanine + lysine + phenylalanine | cytosol | - | - | - Closed in the default model.
Metabolism (Formation/Degradation) of PheLysPro | 2 H2O + Phenylalanyl-Lysyl-Proline -> lysine + phenylalanine + proline | cytosol | - | - | - Closed in the default model.
Metabolism (Formation/Degradation) of PhePhe | H2O + Phenylalanyl-Phenylalanine -> 2 phenylalanine | cytosol | - | - | - Closed in the default model.
Metabolism (Formation/Degradation) of PhePheAsn | 2 H2O + Phenylalanyl-Phenylalaninyl-Asparagine -> asparagine + 2 phenylalanine | cytosol | - | - | - Closed in the default model.
Metabolism (Formation/Degradation) of PhePheThr | 2 H2O + Phenylalanyl-Phenylalaninyl-Threonine -> 2 phenylalanine + threonine | cytosol | - | - | - Closed in the default model.
Metabolism (Formation/Degradation) of PheProArg | 2 H2O + Phenylalanyl-Prolyl-Arginine -> arginine + phenylalanine + proline | cytosol | - | - | - Closed in the default model.
Metabolism (Formation/Degradation) of PheSerTrp | 2 H2O + Phenylalanyl-Seryl-Tryptophan -> phenylalanine + serine + tryptophan | cytosol | - | - | - Closed in the default model.
Metabolism (Formation/Degradation) of PheThrLys | 2 H2O + Phenylalanyl-Threonyl-Lysine -> lysine + phenylalanine + threonine | cytosol | - | - | - Closed in the default model.
Metabolism (Formation/Degradation) of PheTrpLeu | 2 H2O + Phenylalanyl-Tryptophanyl-Leucine -> leucine + phenylalanine + tryptophan | cytosol | - | - | - Closed in the default model.
Metabolism (Formation/Degradation) of Phetyr | H2O + Phenylalanyl-Tyrosine -> phenylalanine + tyrosine | cytosol | - | - | - Closed in the default model.
Metabolism (Formation/Degradation) of PhetyrGln | 2 H2O + Phenylalanyl-Tyrosinyl-Glutamine -> glutamine + phenylalanine + tyrosine | cytosol | - | - | - Closed in the default model.
Metabolism (Formation/Degradation) of PhetyrLys | 2 H2O + Phenylalanyl-Tyrosinyl-Lysine -> lysine + phenylalanine + tyrosine | cytosol | - | - | - Closed in the default model.
Metabolism (Formation/Degradation) of ProArgAsp | 2 H2O + Prolyl-Arginyl-Aspartate -> arginine + aspartate + proline | cytosol | - | - | - Closed in the default model.
Metabolism (Formation/Degradation) of ProArgCys | 2 H2O + Prolyl-Arginyl-Cysteine -> arginine + cysteine + proline | cytosol | - | - | - Closed in the default model.
Metabolism (Formation/Degradation) of ProAsnCys | 2 H2O + Prolyl-Asparaginyl-Cysteine -> asparagine + cysteine + proline | cytosol | - | - | - Closed in the default model.
Metabolism (Formation/Degradation) of ProCys | H2O + Prolyl-Cysteine -> cysteine + proline | cytosol | - | - | - Closed in the default model.
Metabolism (Formation/Degradation) of ProGlnPro | 2 H2O + Prolyl-Glutaminyl-Proline -> glutamine + 2 proline | cytosol | - | - | - Closed in the default model.
Metabolism (Formation/Degradation) of ProGluLys | 2 H2O + Prolyl-Glutamatsyl-Lysine -> glutamate + lysine + proline | cytosol | - | - | - Closed in the default model.
Metabolism (Formation/Degradation) of ProHis | H2O + Prolyl-Histidine -> histidine + proline | cytosol | - | - | - Closed in the default model.
Metabolism (Formation/Degradation) of ProHistyr | 2 H2O + Prolyl-Histidyl-Tyrosine -> H+ + histidine + proline + tyrosine | cytosol | - | - | - Closed in the default model.
Metabolism (Formation/Degradation) of ProLeuArg | 2 H2O + Prolyl-Leucyl-Arginine -> arginine + leucine + proline | cytosol | - | - | - Closed in the default model.
Metabolism (Formation/Degradation) of ProLysPro | 2 H2O + Prolyl-Lysyl-Proline -> lysine + 2 proline | cytosol | - | - | - Closed in the default model.
Metabolism (Formation/Degradation) of ProPhe | H2O + Prolyl-Phenylalanine -> phenylalanine + proline | cytosol | - | - | - Closed in the default model.
Metabolism (Formation/Degradation) of ProProArg | 2 H2O + Prolyl-Prolyl-Arginine -> arginine + 2 proline | cytosol | - | - | - Closed in the default model.
Metabolism (Formation/Degradation) of ProProPro | 2 H2O + Prolyl-Prolyl-Proline -> 3 proline | cytosol | - | - | - Closed in the default model.
Metabolism (Formation/Degradation) of ProTrpLys | 2 H2O + Prolyl-Tryptophanyl-Lysine -> lysine + proline + tryptophan | cytosol | - | - | - Closed in the default model.
Metabolism (Formation/Degradation) of ProTrpThr | 2 H2O + Prolyl-Tryptophanyl-Threonine -> proline + threonine + tryptophan | cytosol | - | - | - Closed in the default model.
Metabolism (Formation/Degradation) of ProValGln | 2 H2O + Prolyl-Valyl-Glutamine -> glutamine + proline + valine | cytosol | - | - | - Closed in the default model.
Metabolism (Formation/Degradation) of SerArgAla | 2 H2O + Seryl-Arginyl-Alanine -> alanine + arginine + serine | cytosol | - | - | - Closed in the default model.
Metabolism (Formation/Degradation) of SerArgTrp | 2 H2O + Seryl-Arginyl-Tryptophan -> arginine + serine + tryptophan | cytosol | - | - | - Closed in the default model.
Metabolism (Formation/Degradation) of SerCysArg | 2 H2O + Seryl-Cysteinyl-Arginine -> arginine + cysteine + serine | cytosol | - | - | - Closed in the default model.
Metabolism (Formation/Degradation) of SerGlyGlu | 2 H2O + Seryl-Glycyl-Glutamate -> glutamate + glycine + serine | cytosol | - | - | - Closed in the default model.
Metabolism (Formation/Degradation) of SerLysHis | 2 H2O + Seryl-Lysyl-Histidine -> histidine + lysine + serine | cytosol | - | - | - Closed in the default model.
Metabolism (Formation/Degradation) of SerPheLys | 2 H2O + Seryl-Phenylalanyl-Lysine -> lysine + phenylalanine + serine | cytosol | - | - | - Closed in the default model.
Metabolism (Formation/Degradation) of SerTrpHis | 2 H2O + Seryl-Tryptophanyl-Histidine -> histidine + serine + tryptophan | cytosol | - | - | - Closed in the default model.
Metabolism (Formation/Degradation) of ThrArgtyr | 2 H2O + Threonyl-Arginyl-Tyrosine -> arginine + threonine + tyrosine | cytosol | - | - | - Closed in the default model.
Metabolism (Formation/Degradation) of ThrAsntyr | 2 H2O + Threonyl-Asparaginyl-Tyrosine -> asparagine + threonine + tyrosine | cytosol | - | - | - Closed in the default model.
Metabolism (Formation/Degradation) of ThrGlnGlu | 2 H2O + Threonyl-Glutaminyl-Glutamate -> glutamate + glutamine + threonine | cytosol | - | - | - Closed in the default model.
Metabolism (Formation/Degradation) of ThrGlntyr | 2 H2O + Threonyl-Glutaminyl-Tyrosine -> glutamine + threonine + tyrosine | cytosol | - | - | - Closed in the default model.
Metabolism (Formation/Degradation) of ThrHisHis | 2 H2O + Threonyl-Histidinyl-Histidine -> 2 histidine + threonine | cytosol | - | - | - Closed in the default model.
Metabolism (Formation/Degradation) of ThrIleArg | 2 H2O + Threonyl-Isoleucyl-Arginine -> arginine + isoleucine + threonine | cytosol | - | - | - Closed in the default model.
Metabolism (Formation/Degradation) of ThrMetArg | 2 H2O + Threonyl-Methionyl-Arginine -> arginine + methionine + threonine | cytosol | - | - | - Closed in the default model.
Metabolism (Formation/Degradation) of ThrPheArg | 2 H2O + Threonyl-Phenylalanyl-Arginine -> arginine + phenylalanine + threonine | cytosol | - | - | - Closed in the default model.
Metabolism (Formation/Degradation) of ThrSerArg | 2 H2O + Threonyl-Seryl-Arginine -> arginine + serine + threonine | cytosol | - | - | - Closed in the default model.
Metabolism (Formation/Degradation) of ThrThrArg | 2 H2O + Threonyl-Threonyl-Arginine -> arginine + 2 threonine | cytosol | - | - | - Closed in the default model.
Metabolism (Formation/Degradation) of ThrtyrMet | 2 H2O + Threonyl-Tyrosyl-Methionine -> methionine + threonine + tyrosine | cytosol | - | - | - Closed in the default model.
Metabolism (Formation/Degradation) of TrpAlaPro | 2 H2O + Tryptophanyl-Alanyl-Proline -> alanine + proline + tryptophan | cytosol | - | - | - Closed in the default model.
Metabolism (Formation/Degradation) of TrpArgAla | 2 H2O + Tryptophanyl-Arginyl-Alanine -> alanine + arginine + tryptophan | cytosol | - | - | - Closed in the default model.
Metabolism (Formation/Degradation) of TrpAspAsp | 2 H2O + Tryptophanyl-Aspartyl-Aspartate -> 2 aspartate + tryptophan | cytosol | - | - | - Closed in the default model.
Metabolism (Formation/Degradation) of TrpGlnGln | 2 H2O + Tryptophanyl-Glutaminyl-Glutamine -> 2 glutamine + tryptophan | cytosol | - | - | - Closed in the default model.
Metabolism (Formation/Degradation) of TrpGluGly | 2 H2O + Tryptophanyl-Glutamyl-Glycine -> glutamate + glycine + tryptophan | cytosol | - | - | - Closed in the default model.
Metabolism (Formation/Degradation) of TrpGluLeu | 2 H2O + Tryptophanyl-Glutamyl-Leucine -> glutamate + leucine + tryptophan | cytosol | - | - | - Closed in the default model.
Metabolism (Formation/Degradation) of TrpGluPro | 2 H2O + Tryptophanyl-Glutamyl-Proline -> glutamate + proline + tryptophan | cytosol | - | - | - Closed in the default model.
Metabolism (Formation/Degradation) of TrpGlutyr | 2 H2O + Tryptophanyl-Glutamyl-Tyrosine -> glutamate + tryptophan + tyrosine | cytosol | - | - | - Closed in the default model.
Metabolism (Formation/Degradation) of TrpGlyVal | 2 H2O + Tryptophanyl-Glycyl-Valine -> glycine + tryptophan + valine | cytosol | - | - | - Closed in the default model.
Metabolism (Formation/Degradation) of TrpHisMet | 2 H2O + Tryptophanyl-Histidyl-Methionine -> histidine + methionine + tryptophan | cytosol | - | - | - Closed in the default model.
Metabolism (Formation/Degradation) of TrpIleLys | 2 H2O + Tryptophanyl-Isoleucyl-Lysine -> isoleucine + lysine + tryptophan | cytosol | - | - | - Closed in the default model.
Metabolism (Formation/Degradation) of TrpIleTrp | 2 H2O + Tryptophanyl-Isoleucyl-Tryptophan -> isoleucine + 2 tryptophan | cytosol | - | - | - Closed in the default model.
Metabolism (Formation/Degradation) of TrpLeuVal | 2 H2O + Tryptophanyl-Leucyl-Valine -> leucine + tryptophan + valine | cytosol | - | - | - Closed in the default model.
Metabolism (Formation/Degradation) of TrpLys | H2O + Tryptophanyl-Lysine -> lysine + tryptophan | cytosol | - | - | - Closed in the default model.
Metabolism (Formation/Degradation) of TrpMetArg | 2 H2O + Tryptophanyl-Methionyl-Arginine -> arginine + methionine + tryptophan | cytosol | - | - | - Closed in the default model.
Metabolism (Formation/Degradation) of TrpMetVal | 2 H2O + Tryptophanyl-Methionyl-Valine -> methionine + tryptophan + valine | cytosol | - | - | - Closed in the default model.
Metabolism (Formation/Degradation) of TrpPhe | H2O + Tryptophanyl-Phenylalanine -> phenylalanine + tryptophan | cytosol | - | - | - Closed in the default model.
Metabolism (Formation/Degradation) of TrpProLeu | 2 H2O + Tryptophanyl-Prolyl-Leucine -> leucine + proline + tryptophan | cytosol | - | - | - Closed in the default model.
Metabolism (Formation/Degradation) of TrpProVal | 2 H2O + Tryptophanyl-Prolyl-Valine -> proline + tryptophan + valine | cytosol | - | - | - Closed in the default model.
Metabolism (Formation/Degradation) of TrpSertyr | 2 H2O + Tryptophanyl-Seryl-Tyrosine -> serine + tryptophan + tyrosine | cytosol | - | - | - Closed in the default model.
Metabolism (Formation/Degradation) of TrpThrGlu | 2 H2O + Tryptophanyl-Threonyl-Glutamate -> glutamate + threonine + tryptophan | cytosol | - | - | - Closed in the default model.
Metabolism (Formation/Degradation) of TrpThrIle | 2 H2O + Tryptophanyl-Threonyl-Isoleucine -> isoleucine + threonine + tryptophan | cytosol | - | - | - Closed in the default model.
Metabolism (Formation/Degradation) of TrpThrtyr | 2 H2O + Tryptophanyl-Threonyl-Tyrosine -> threonine + tryptophan + tyrosine | cytosol | - | - | - Closed in the default model.
Metabolism (Formation/Degradation) of TrptyrGln | 2 H2O + Tryptophanyl-Tyrosyl-Glutamine -> glutamine + tryptophan + tyrosine | cytosol | - | - | - Closed in the default model.
Metabolism (Formation/Degradation) of Trptyrtyr | 2 H2O + Tryptophanyl-Tyrosyl-Tyrosine -> tryptophan + 2 tyrosine | cytosol | - | - | - Closed in the default model.
Metabolism (Formation/Degradation) of TrpValAsp | 2 H2O + Tryptophanyl-Valyl-Aspartate -> aspartate + tryptophan + valine | cytosol | - | - | - Closed in the default model.
Metabolism (Formation/Degradation) of TyrAla | H2O + Tyrosyl-Alanine -> alanine + tyrosine | cytosol | - | - | - Closed in the default model.
Metabolism (Formation/Degradation) of TyrAlaPhe | 2 H2O + Tyrosyl-Alaninyl-Phenylalanine -> alanine + phenylalanine + tyrosine | cytosol | - | - | - Closed in the default model.
Metabolism (Formation/Degradation) of TyrArgGlu | 2 H2O + Tyrosyl-Arginyl-Glutamate -> arginine + glutamate + tyrosine | cytosol | - | - | - Closed in the default model.
Metabolism (Formation/Degradation) of TyrArgSer | 2 H2O + Tyrosyl-Arginyl-Serine -> arginine + serine + tyrosine | cytosol | - | - | - Closed in the default model.
Metabolism (Formation/Degradation) of TyrAspArg | 2 H2O + Tyrosyl-Aspartyl-Arginine -> arginine + aspartate + tyrosine | cytosol | - | - | - Closed in the default model.
Metabolism (Formation/Degradation) of TyrCysGly | 2 H2O + Tyrosyl-Cysteinyl-Glycine -> cysteine + glycine + tyrosine | cytosol | - | - | - Closed in the default model.
Metabolism (Formation/Degradation) of TyrCysThr | 2 H2O + Tyrosyl-Cysteinyl-Threonine -> cysteine + threonine + tyrosine | cytosol | - | - | - Closed in the default model.
Metabolism (Formation/Degradation) of TyrGlu | H2O + Tyrosyl-Glutamate -> glutamate + tyrosine | cytosol | - | - | - Closed in the default model.
Metabolism (Formation/Degradation) of TyrLeuArg | 2 H2O + Tyrosyl-Leucyl-Arginine -> arginine + leucine + tyrosine | cytosol | - | - | - Closed in the default model.
Metabolism (Formation/Degradation) of TyrPhetyr | 2 H2O + Tyrosyl-Phenylalanyl-Tyrosine -> phenylalanine + 2 tyrosine | cytosol | - | - | - Closed in the default model.
Metabolism (Formation/Degradation) of TyrThr | H2O + Tyrosyl-Threonine -> threonine + tyrosine | cytosol | - | - | - Closed in the default model.
Metabolism (Formation/Degradation) of TyrTrpPhe | 2 H2O + Tyrosyl-Tryptophanyl-Phenylalanine -> phenylalanine + tryptophan + tyrosine | cytosol | - | - | - Closed in the default model.
Metabolism (Formation/Degradation) of Tyrtyr | H2O + Tyrosyl-Tyrosine -> 2 tyrosine | cytosol | - | - | - Closed in the default model.
Metabolism (Formation/Degradation) of TyrValMet | 2 H2O + Tyrosyl-Valyl-Methionine -> methionine + tyrosine + valine | cytosol | - | - | - Closed in the default model.
Metabolism (Formation/Degradation) of ValArgGly | 2 H2O + Valyl-Arginyl-Glycine -> arginine + glycine + valine | cytosol | - | - | - Closed in the default model.
Metabolism (Formation/Degradation) of ValHisAsn | 2 H2O + Valyl-Histidyl-Asparagine -> asparagine + histidine + valine | cytosol | - | - | - Closed in the default model.
Metabolism (Formation/Degradation) of ValLeuPhe | 2 H2O + Valyl-Leucyl-Phenylalanine -> leucine + phenylalanine + valine | cytosol | - | - | - Closed in the default model.
Metabolism (Formation/Degradation) of ValLystyr | 2 H2O + Valyl-Lysyl-Tyrosine -> lysine + tyrosine + valine | cytosol | - | - | - Closed in the default model.
Metabolism (Formation/Degradation) of ValPheArg | 2 H2O + Valyl-Phenylalanyl-Arginine -> arginine + phenylalanine + valine | cytosol | - | - | - Closed in the default model.
Metabolism (Formation/Degradation) of ValProTrp | 2 H2O + Valyl-Prolyl-Tryptophan -> proline + tryptophan + valine | cytosol | - | - | - Closed in the default model.
Metabolism (Formation/Degradation) of ValSerArg | 2 H2O + Valyl-Seryl-Arginine -> arginine + serine + valine | cytosol | - | - | - Closed in the default model.
Metabolism (Formation/Degradation) of ValTrpPhe | 2 H2O + Valyl-Tryptophanyl-Phenylalanine -> phenylalanine + tryptophan + valine | cytosol | - | - | - Closed in the default model.
Metabolism (Formation/Degradation) of ValTrpVal | 2 H2O + Valyl-Tryptophanyl-Valine -> tryptophan + 2 valine | cytosol | - | - | - Closed in the default model.
Metabolism (Formation/Degradation) of ValVal | H2O + Valyl-Valine -> 2 valine | cytosol | - | - | - Closed in the default model.
Metabolism (Formation/Degradation) of TrpGlyAsp | 2 H2O + Tryptophanyl-Glycyl-Aspartate -> aspartate + glycine + tryptophan | cytosol | - | - | - Closed in the default model.